alpha-Linolenic acid metabolism - Acinetobacter sp. ASP199
KEGG pathway acaq00592
Organism: Acinetobacter sp. ASP199 (Prokaryotes > Bacteria > other Gammaproteobacteria > Acinetobacter)
Derived from the reference map by orthology, which does not show that the pathway is active here.
Only part of this genome's gene assignments is listed here.
Class: Metabolism > Lipid metabolism

[Reactions]
  3-Oxo-OPC8-CoA => OPC6-CoA. OPC6-CoA + Acetyl-CoA <=> CoA + 3-Oxo-OPC8-CoA (R07891, EC 2.3.1.16). Catalysed by acetyl-CoA acyltransferase: fadA (IHE35_01085).
  3-Oxo-OPC6-CoA => OPC4-CoA. OPC4-CoA + Acetyl-CoA <=> CoA + 3-Oxo-OPC6-CoA (R07895, EC 2.3.1.16). Catalysed by acetyl-CoA acyltransferase: fadA.
  3-Oxo-OPC4-CoA => (+)-7-Isojasmonic acid CoA. (+)-7-Isojasmonic acid CoA + Acetyl-CoA <=> CoA + 3-Oxo-OPC4-CoA (R07899, EC 2.3.1.16). Catalysed by acetyl-CoA acyltransferase: fadA.
